output (mishakula-group/BioEMMA_article): 8-amino-7-oxononanoate biosynthesis I
Organism: an organism or community that the file does not name
58 reactions and 12 genes.

1. 6-Carboxyhexanoyl-CoA:L-alanine C-carboxyhexanoyltransferase (decarboxylating), EC 2.3.1.47
   H+ + L-Alanine + Pimeloyl-CoA -> CO2 + CoA + 8-Amino-7-oxononanoate  (cytosol)
   Genes: GJPNBCKF_00627 or GJPNBCKF_02164

2. Dodecanoyl-[acyl-carrier protein]:malonyl-CoA C-acyltransferase(decarboxylating, oxoacyl- and enoyl-reducing), EC 1.3.1.9
   H+ + NADH + (2E)-Dodecenoyl-[acp] -> NAD + Dodecanoyl-ACP  (cytosol)
   Genes: GJPNBCKF_00184 or GJPNBCKF_00287 or GJPNBCKF_01535 or GJPNBCKF_02922

3. dodecanoyl-[acyl-carrier-protein]:malonyl-[acyl-carrier-protein] C-acyltransferase (decarboxylating), EC 2.3.1.41, 2.3.1.179
   H+ + Dodecanoyl-ACP + Malonyl-acyl-carrierprotein- -> CO2 + 3-oxotetradecanoyl-acp + ACP  (cytosol)
   Genes: GJPNBCKF_00184 or GJPNBCKF_00287 or GJPNBCKF_01535 or GJPNBCKF_01049 or GJPNBCKF_01367 or GJPNBCKF_01371

4. (3R)-3-Hydroxytetradecanoyl-[acyl-carrier-protein]:NADP+ oxidoreductase, EC 1.1.1.100
   NADP + HMA <-> H+ + NADPH + 3-oxotetradecanoyl-acp  (cytosol)
   Genes: GJPNBCKF_00184 or GJPNBCKF_00287 or GJPNBCKF_01535 or GJPNBCKF_01369

5. (3R)-3-Hydroxybutanoyl-[acyl-carrier-protein] hydro-lyase, EC 4.2.1.59, 4.2.1.58, 4.2.1.60, 4.2.1.61
   (R)-3-Hydroxybutanoyl-[acyl-carrier protein] -> H2O + But-2-enoyl-[acyl-carrier protein]  (cytosol)
   Genes: GJPNBCKF_00449 or GJPNBCKF_01675

6. Butyryl-[acyl-carrier protein]:malonyl-CoA C-acyltransferase(decarboxylating, oxoacyl- and enoyl-reducing), EC 1.3.1.9
   H+ + NADH + But-2-enoyl-[acyl-carrier protein] -> NAD + Butyryl-ACP  (cytosol)
   Genes: GJPNBCKF_00184 or GJPNBCKF_00287 or GJPNBCKF_01535 or GJPNBCKF_02922

7. butyryl-[acyl-carrier protein]:malonyl-[acyl-carrier-protein] C-acyltransferase (decarboxylating), EC 2.3.1.41, 2.3.1.179
   H+ + Butyryl-ACP + Malonyl-acyl-carrierprotein- -> CO2 + 3-Oxohexanoyl-[acp] + ACP  (cytosol)
   Genes: GJPNBCKF_00184 or GJPNBCKF_00287 or GJPNBCKF_01535 or GJPNBCKF_01049 or GJPNBCKF_01367 or GJPNBCKF_01371

8. (3R)-3-Hydroxyhexanoyl-[acyl-carrier-protein]:NADP+ oxidoreductase, EC 1.1.1.100
   NADP + D-3-Hydroxyhexanoyl-[acp] <-> H+ + NADPH + 3-Oxohexanoyl-[acp]  (cytosol)
   Genes: GJPNBCKF_00184 or GJPNBCKF_00287 or GJPNBCKF_01535 or GJPNBCKF_01369

9. 3-hydroxyacyl-[acyl-carrier-protein] dehydratase (n-C4:0), EC 4.2.1.59, 4.2.1.58, 4.2.1.60, 4.2.1.61
   (R)-3-Hydroxyacyl-[acyl-carrier protein] <-> H2O + But-2-enoyl-[acyl-carrier protein]  (cytosol)
   Genes: GJPNBCKF_00449 or GJPNBCKF_01675

10. (3R)-3-Hydroxybutanoyl-[acyl-carrier-protein] hydro-lyase, EC 4.2.1.59, 4.2.1.58, 4.2.1.60, 4.2.1.61
   D-3-Hydroxyhexanoyl-[acp] <-> H2O + (2E)-Hexenoyl-[acp]  (cytosol)
   Genes: GJPNBCKF_00184 or GJPNBCKF_00287 or GJPNBCKF_01535 or GJPNBCKF_00449 or GJPNBCKF_01675

11. Hexanoyl-[acyl-carrier protein]:malonyl-CoA C-acyltransferase(decarboxylating, oxoacyl- and enoyl-reducing), EC 1.3.1.9
   H+ + NADH + (2E)-Hexenoyl-[acp] -> NAD + Hexanoyl-ACP  (cytosol)
   Genes: GJPNBCKF_00184 or GJPNBCKF_00287 or GJPNBCKF_01535 or GJPNBCKF_02922

12. hexanoyl-[acyl-carrier protein]:malonyl-[acyl-carrier-protein] C-acyltransferase (decarboxylating), EC 2.3.1.41, 2.3.1.179
   H+ + Hexanoyl-ACP + Malonyl-acyl-carrierprotein- -> CO2 + 3-oxooctanoyl-acp + ACP  (cytosol)
   Genes: GJPNBCKF_00184 or GJPNBCKF_00287 or GJPNBCKF_01535 or GJPNBCKF_01049 or GJPNBCKF_01367 or GJPNBCKF_01371

13. (3R)-3-Hydroxyoctanoyl-[acyl-carrier-protein]:NADP+ oxidoreductase, EC 1.1.1.100
   NADP + (R)-3-Hydroxyoctanoyl-[acyl-carrier protein] <-> H+ + NADPH + 3-oxooctanoyl-acp  (cytosol)
   Genes: GJPNBCKF_00184 or GJPNBCKF_00287 or GJPNBCKF_01535 or GJPNBCKF_01369

14. (3R)-3-Hydroxypalmitoyl-[acyl-carrier-protein] hydro-lyase, EC 4.2.1.59, 4.2.1.58, 4.2.1.60, 4.2.1.61
   R-3-hydroxypalmitoyl-acyl-carrierprotein- <-> H2O + (2E)-Hexadecenoyl-[acp]  (cytosol)
   Genes: GJPNBCKF_00184 or GJPNBCKF_00287 or GJPNBCKF_01535 or GJPNBCKF_00449 or GJPNBCKF_01675

15. Hexadecanoyl-[acyl-carrier protein]:malonyl-CoA C-acyltransferase(decarboxylating, oxoacyl- and enoyl-reducing), EC 1.3.1.9
   H+ + NADH + (2E)-Hexadecenoyl-[acp] -> NAD + hexadecanoyl-acp  (cytosol)
   Genes: GJPNBCKF_00184 or GJPNBCKF_00287 or GJPNBCKF_01535 or GJPNBCKF_02922

16. trans hexadecenoyl-[acp] reductase, EC 1.3.1.9
   H+ + NADH + (2E)-Hexadecenoyl-[acp] -> NAD + Palmitoyl-ACP  (cytosol)
   Genes: GJPNBCKF_02922

17. 3-oxoacyl-[acyl-carrier-protein] synthase (n-C18:0), EC 2.3.1.41
   H+ + Malonyl-acyl-carrierprotein- + Palmitoyl-ACP -> CO2 + ACP + 3-Oxooctadecanoyl-[acyl-carrier protein]  (cytosol)
   Genes: GJPNBCKF_01049 or GJPNBCKF_01371

18. 3-oxoacyl-[acyl-carrier-protein] reductase (n-C18:0), EC 1.1.1.100
   H+ + NADPH + 3-Oxooctadecanoyl-[acyl-carrier protein] <-> NADP + R-3-Hydroxyoctadecanoyl-acyl-carrierprotein-  (cytosol)
   Genes: GJPNBCKF_01369

19. 3-hydroxyacyl-[acyl-carrier-protein] dehydratase (n-C18:0), EC 4.2.1.59, 4.2.1.58, 4.2.1.60, 4.2.1.61
   R-3-Hydroxyoctadecanoyl-acyl-carrierprotein- -> H2O + trans-octadec-2-enoyl-[acyl-carrier protein]  (cytosol)
   Genes: GJPNBCKF_00449 or GJPNBCKF_01675

20. (3R)-3-Hydroxybutanoyl-[acyl-carrier-protein] hydro-lyase, EC 4.2.1.59, 4.2.1.58, 4.2.1.60, 4.2.1.61
   (R)-3-Hydroxyoctanoyl-[acyl-carrier protein] -> H2O + (2E)-Octenoyl-[acp]  (cytosol)
   Genes: GJPNBCKF_00184 or GJPNBCKF_00287 or GJPNBCKF_01535 or GJPNBCKF_00449 or GJPNBCKF_01675

21. Octanoyl-[acyl-carrier protein]:malonyl-CoA C-acyltransferase(decarboxylating, oxoacyl- and enoyl-reducing), EC 1.3.1.9
   H+ + NADH + (2E)-Octenoyl-[acp] -> NAD + Octanoyl-ACP  (cytosol)
   Genes: GJPNBCKF_00184 or GJPNBCKF_00287 or GJPNBCKF_01535 or GJPNBCKF_02922

22. Octanoyl-[acyl-carrier protein]:malonyl-[acyl-carrier-protein] C-acyltransferase (decarboxylating), EC 2.3.1.41, 2.3.1.179
   H+ + Octanoyl-ACP + Malonyl-acyl-carrierprotein- -> CO2 + 3-oxodecanoyl-acp + ACP  (cytosol)
   Genes: GJPNBCKF_00184 or GJPNBCKF_00287 or GJPNBCKF_01535 or GJPNBCKF_01049 or GJPNBCKF_01367 or GJPNBCKF_01371

23. (3R)-3-Hydroxydecanoyl-[acyl-carrier-protein]:NADP+ oxidoreductase, EC 1.1.1.100
   H+ + NADPH + 3-oxodecanoyl-acp -> NADP + (R)-3-Hydroxydecanoyl-[acyl-carrier protein]  (cytosol)
   Genes: GJPNBCKF_00184 or GJPNBCKF_00287 or GJPNBCKF_01535 or GJPNBCKF_01369

24. (3R)-3-Hydroxybutanoyl-[acyl-carrier-protein] hydro-lyase, EC 4.2.1.59, 4.2.1.58, 4.2.1.60, 4.2.1.61
   (R)-3-Hydroxydecanoyl-[acyl-carrier protein] <-> H2O + (2E)-Decenoyl-[acp]  (cytosol)
   Genes: GJPNBCKF_00184 or GJPNBCKF_00287 or GJPNBCKF_01535 or GJPNBCKF_00449 or GJPNBCKF_01675

25. Decanoyl-[acyl-carrier protein]:malonyl-CoA C-acyltransferase(decarboxylating, oxoacyl- and enoyl-reducing), EC 1.3.1.9
   H+ + NADH + (2E)-Decenoyl-[acp] -> NAD + Decanoyl-ACP  (cytosol)
   Genes: GJPNBCKF_00184 or GJPNBCKF_00287 or GJPNBCKF_01535 or GJPNBCKF_02922

26. Decanoyl-[acyl-carrier protein]:malonyl-[acyl-carrier-protein] C-acyltransferase (decarboxylating), EC 2.3.1.41, 2.3.1.179
   H+ + Decanoyl-ACP + Malonyl-acyl-carrierprotein- -> CO2 + 3-oxododecanoyl-acp + ACP  (cytosol)
   Genes: GJPNBCKF_00184 or GJPNBCKF_00287 or GJPNBCKF_01535 or GJPNBCKF_01049 or GJPNBCKF_01367 or GJPNBCKF_01371

27. (3R)-3-Hydroxydodecanoyl-[acyl-carrier-protein]:NADP+ oxidoreductase, EC 1.1.1.100
   NADP + D-3-Hydroxydodecanoyl-[acp] <-> H+ + NADPH + 3-oxododecanoyl-acp  (cytosol)
   Genes: GJPNBCKF_00184 or GJPNBCKF_00287 or GJPNBCKF_01535 or GJPNBCKF_01369

28. (3R)-3-Hydroxypalmitoyl-[acyl-carrier-protein] hydro-lyase, EC 4.2.1.59, 4.2.1.58, 4.2.1.60, 4.2.1.61
   HMA <-> H2O + (2E)-Tetradecenoyl-[acp]  (cytosol)
   Genes: GJPNBCKF_00184 or GJPNBCKF_00287 or GJPNBCKF_01535 or GJPNBCKF_00449 or GJPNBCKF_01675

29. Tetradecanoyl-[acyl-carrier protein]:malonyl-CoA C-acyltransferase(decarboxylating, oxoacyl- and enoyl-reducing), EC 1.3.1.9
   H+ + NADH + (2E)-Tetradecenoyl-[acp] -> NAD + Myristoyl-ACP  (cytosol)
   Genes: GJPNBCKF_00184 or GJPNBCKF_00287 or GJPNBCKF_01535 or GJPNBCKF_02922

30. Tetradecanoyl-[acyl-carrier protein]:malonyl-[acyl-carrier-protein] C-acyltransferase (decarboxylating), EC 2.3.1.41, 2.3.1.179
   H+ + Myristoyl-ACP + Malonyl-acyl-carrierprotein- -> CO2 + 3-oxohexadecanoyl-acp + ACP  (cytosol)
   Genes: GJPNBCKF_00184 or GJPNBCKF_00287 or GJPNBCKF_01535 or GJPNBCKF_01049 or GJPNBCKF_01367 or GJPNBCKF_01371

31. (3R)-3-Hydroxypalmitoyl-[acyl-carrier-protein]:NADP+ oxidoreductase, EC 1.1.1.100
   NADP + R-3-hydroxypalmitoyl-acyl-carrierprotein- <-> H+ + NADPH + 3-oxohexadecanoyl-acp  (cytosol)
   Genes: GJPNBCKF_00184 or GJPNBCKF_00287 or GJPNBCKF_01535 or GJPNBCKF_01369

32. (3R)-3-Hydroxybutanoyl-[acyl-carrier protein]:NADP+ oxidoreductase, EC 1.1.1.100
   NADP + (R)-3-Hydroxybutanoyl-[acyl-carrier protein] <-> H+ + NADPH + Acetoacetyl-ACP  (cytosol)
   Genes: GJPNBCKF_00184 or GJPNBCKF_00287 or GJPNBCKF_01535 or GJPNBCKF_01369

33. acyl-[acyl-carrier-protein]:NAD+ oxidoreductase, EC 1.3.1.9
   H+ + NADH + trans-2,3-Dehydroacyl-[acyl-carrier protein] -> NAD + Acyl-[acyl-carrier protein]  (cytosol)
   Genes: GJPNBCKF_02922

34. (3R)-3-Hydroxypalmitoyl-[acyl-carrier protein] hydro-lyase, EC 4.2.1.59, 4.2.1.58, 4.2.1.60, 4.2.1.61
   R-3-hydroxypalmitoyl-acyl-carrierprotein- <-> H2O + 2-Hexadecenoyl-[acyl-carrier protein]  (cytosol)
   Genes: GJPNBCKF_00449 or GJPNBCKF_01675

35. rxn07579, EC 1.3.1.9
   H+ + NADH + (2E)-Octadecenoyl-[acp] -> NAD + Stearoyl-[acyl-carrier protein]  (cytosol)
   Genes: GJPNBCKF_02922

36. 3-oxoacyl-[acyl-carrier-protein] synthase (n-C12:1), EC 2.3.1.41
   H+ + Malonyl-acyl-carrierprotein- + cis-dec-3-enoyl-[acyl-carrier protein] -> CO2 + ACP + 3-oxo-cis-dodec-5-enoyl-[acyl-carrier protein]  (cytosol)
   Genes: GJPNBCKF_01049 or GJPNBCKF_01371

37. 3-oxoacyl-[acyl-carrier-protein] reductase (n-C12:1), EC 1.1.1.100
   H+ + NADPH + 3-oxo-cis-dodec-5-enoyl-[acyl-carrier protein] <-> NADP + (R)-3-hydroxy-cis-dodec-5-enoyl-[acyl-carrier protein]  (cytosol)
   Genes: GJPNBCKF_01369

38. 3-hydroxyacyl-[acyl-carrier-protein] dehydratase (n-C12:1), EC 4.2.1.59, 4.2.1.58, 4.2.1.60, 4.2.1.61
   (R)-3-hydroxy-cis-dodec-5-enoyl-[acyl-carrier protein] -> H2O + trans-3-cis-5-dodecenoyl-[acyl-carrier protein]  (cytosol)
   Genes: GJPNBCKF_00449 or GJPNBCKF_01675

39. enoyl-[acyl-carrier-protein] reductase (NADH) (n-C12:1), EC 1.3.1.9
   H+ + NADH + trans-3-cis-5-dodecenoyl-[acyl-carrier protein] <-> NAD + cis-dodec-5-enoyl-[acyl-carrier protein]  (cytosol)
   Genes: GJPNBCKF_02922

40. 3-oxoacyl-[acyl-carrier-protein] synthase (n-C14:1), EC 2.3.1.41
   H+ + Malonyl-acyl-carrierprotein- + cis-dodec-5-enoyl-[acyl-carrier protein] -> CO2 + ACP + 3-oxo-cis-myristol-7-eoyl-[acyl-carrier protein]  (cytosol)
   Genes: GJPNBCKF_01049 or GJPNBCKF_01371

41. 3-oxoacyl-[acyl-carrier-protein] reductase (n-C14:1), EC 1.1.1.100
   H+ + NADPH + 3-oxo-cis-myristol-7-eoyl-[acyl-carrier protein] <-> NADP + (R)-3-hydroxy-cis-myristol-7-eoyl-[acyl-carrier protein]  (cytosol)
   Genes: GJPNBCKF_01369

42. 3-hydroxyacyl-[acyl-carrier-protein] dehydratase (n-C14:1), EC 4.2.1.59, 4.2.1.58, 4.2.1.60, 4.2.1.61
   (R)-3-hydroxy-cis-myristol-7-eoyl-[acyl-carrier protein] -> H2O + trans-3-cis-7-myristoleoyl-[acyl-carrier protein]  (cytosol)
   Genes: GJPNBCKF_00449 or GJPNBCKF_01675

43. enoyl-[acyl-carrier-protein] reductase (NADH) (n-C14:1), EC 1.3.1.9
   H+ + NADH + trans-3-cis-7-myristoleoyl-[acyl-carrier protein] <-> NAD + Tetradecenoyl-ACP  (cytosol)
   Genes: GJPNBCKF_02922

44. 3-oxoacyl-[acyl-carrier-protein] synthase (n-C16:1), EC 2.3.1.41
   H+ + Malonyl-acyl-carrierprotein- + Tetradecenoyl-ACP -> CO2 + ACP + 3-oxo-cis-palm-9-eoyl-[acyl-carrier protein]  (cytosol)
   Genes: GJPNBCKF_01049 or GJPNBCKF_01371

45. 3-oxoacyl-[acyl-carrier-protein] reductase (n-C16:1), EC 1.1.1.100
   H+ + NADPH + 3-oxo-cis-palm-9-eoyl-[acyl-carrier protein] <-> NADP + (R)-3-hydroxy-cis-palm-9-eoyl-[acyl-carrier protein]  (cytosol)
   Genes: GJPNBCKF_01369

46. 3-hydroxyacyl-[acyl-carrier-protein] dehydratase (n-C16:1), EC 4.2.1.59, 4.2.1.58, 4.2.1.60, 4.2.1.61
   (R)-3-hydroxy-cis-palm-9-eoyl-[acyl-carrier protein] -> H2O + trans-3-cis-9-palmitoleoyl-[acyl-carrier protein]  (cytosol)
   Genes: GJPNBCKF_00449 or GJPNBCKF_01675

47. enoyl-[acyl-carrier-protein] reductase (NADH) (n-C16:1), EC 1.3.1.9
   H+ + NADH + trans-3-cis-9-palmitoleoyl-[acyl-carrier protein] <-> NAD + Hexadecenoyl-ACP  (cytosol)
   Genes: GJPNBCKF_02922

48. 3-oxoacyl-[acyl-carrier-protein] synthase (n-C18:1), EC 2.3.1.41
   H+ + Malonyl-acyl-carrierprotein- + Hexadecenoyl-ACP -> CO2 + ACP + 3-oxo-cis-vacc-11-enoyl-[acyl-carrier protein]  (cytosol)
   Genes: GJPNBCKF_01049 or GJPNBCKF_01371

49. 3-oxoacyl-[acyl-carrier-protein] reductase (n-C18:1), EC 1.1.1.100
   H+ + NADPH + 3-oxo-cis-vacc-11-enoyl-[acyl-carrier protein] <-> NADP + (R)-3-hydroxy-cis-vacc-11-enoyl-[acyl-carrier protein]  (cytosol)
   Genes: GJPNBCKF_01369

50. 3-hydroxyacyl-[acyl-carrier-protein] dehydratase (n-C18:1), EC 4.2.1.59, 4.2.1.58, 4.2.1.60, 4.2.1.61
   (R)-3-hydroxy-cis-vacc-11-enoyl-[acyl-carrier protein] -> H2O + trans-3-cis-11-vacceoyl-[acyl-carrier protein]  (cytosol)
   Genes: GJPNBCKF_00449 or GJPNBCKF_01675

51. enoyl-[acyl-carrier-protein] reductase (NADH) (n-C18:1), EC 1.3.1.9
   H+ + NADH + trans-3-cis-11-vacceoyl-[acyl-carrier protein] <-> NAD + Octadecenoyl-ACP  (cytosol)
   Genes: GJPNBCKF_02922

52. b-ketoacyl synthetase (Iso-C14:0), EC 2.3.1.41
   12 H+ + 8 NADPH + 4 Malonyl-acyl-carrierprotein- + Iso-C6:0 ACP -> 4 H2O + 4 CO2 + 8 NADP + 4 ACP + Iso-C14:0 ACP  (cytosol)
   Genes: GJPNBCKF_01049 or GJPNBCKF_01371

53. b-ketoacyl synthetase (Iso-C15:0), EC 2.3.1.41
   12 H+ + 8 NADPH + 4 Malonyl-acyl-carrierprotein- + Iso-C7:0 ACP -> 4 H2O + 4 CO2 + 8 NADP + 4 ACP + iso-C15:0 ACP  (cytosol)
   Genes: GJPNBCKF_01049 or GJPNBCKF_01371

54. b-ketoacyl synthetase (C15:0), EC 2.3.1.41
   15 H+ + 10 NADPH + 5 Malonyl-acyl-carrierprotein- + Fatty Acid (n-C5:0 ACP) -> 5 H2O + 5 CO2 + 10 NADP + 5 ACP + pentadecanoyl-ACP (n-C15:0ACP)  (cytosol)
   Genes: GJPNBCKF_01049 or GJPNBCKF_01371

55. b-ketoacyl synthetase (Iso-C16:0), EC 2.3.1.41
   15 H+ + 10 NADPH + 5 Malonyl-acyl-carrierprotein- + Iso-C6:0 ACP -> 5 H2O + 5 CO2 + 10 NADP + 5 ACP + Iso-C16:0 ACP  (cytosol)
   Genes: GJPNBCKF_01049 or GJPNBCKF_01371

56. b-ketoacyl synthetase (C17:0), EC 2.3.1.41
   18 H+ + 12 NADPH + 6 Malonyl-acyl-carrierprotein- + Fatty Acid (n-C5:0 ACP) -> 6 H2O + 6 CO2 + 12 NADP + 6 ACP + heptadecanoyl-ACP (n-C17:0ACP)  (cytosol)
   Genes: GJPNBCKF_01049 or GJPNBCKF_01371

57. MALONYL-ACPDECARBOX-RXN, EC 2.3.1.41
   H+ + Malonyl-acyl-carrierprotein- -> CO2 + Acetyl-ACP  (cytosol)
   Genes: GJPNBCKF_01049 or GJPNBCKF_01371

58. Acyl-[acyl-carrier-protein]:malonyl-[acyl-carrier-protein] C-acyltransferase (decarboxylating), EC 2.3.1.41, 2.3.1.179
   H+ + Malonyl-acyl-carrierprotein- + Acetyl-ACP -> CO2 + Acetoacetyl-ACP + ACP  (cytosol)
   Genes: GJPNBCKF_00184 or GJPNBCKF_00287 or GJPNBCKF_01535 or GJPNBCKF_01049 or GJPNBCKF_01367 or GJPNBCKF_01371

Genes: GJPNBCKF_00627, GJPNBCKF_02164, GJPNBCKF_00184, GJPNBCKF_00287, GJPNBCKF_01535, GJPNBCKF_02922, GJPNBCKF_00449, GJPNBCKF_01675, GJPNBCKF_01369, GJPNBCKF_01049, GJPNBCKF_01367, GJPNBCKF_01371